Pathway: Sphingolipid metabolism - Streptococcus pneumoniae SPN994039 (serotype 3)
KEGG pathway spno00600
Organism: Streptococcus pneumoniae SPN994039 (serotype 3) (Prokaryotes > Bacteria > Bacilli > Streptococcus)
The steps and any description are KEGG's general ones. This genome's genes are matched to them by orthology.
Class: Metabolism > Lipid metabolism

## Reactions
- Digalactosylceramide => Galactosylceramide. Digalactosylceramide + H2O <=> Galactosylceramide + D-Galactose (R04019, EC 3.2.1.22). Catalysed by alpha-galactosidase: aga (SPN994039_16620), SPN994039_18990.
- Sulfatide => Galactosylceramide. Sulfatide + H2O <=> Galactosylceramide + Sulfate (R04856, EC 3.1.6.1). Catalysed by arylsulfatase: SPN994039_15750.
- Lactosylceramide => Glucosylceramide. Lactosylceramide + H2O <=> Glucosylceramide + D-Galactose (R03355, EC 3.2.1.23). Catalysed by beta-galactosidase: SPN994039_05840.
- Gangliotriaosylceramide-II3 sulfate => Lactosylceramide sulfate. Gangliotriaosylceramide-II3 sulfate + H2O <=> Lactosylceramide sulfate + N-Acetyl-D-galactosamine (R12963, EC 3.2.1.52). Catalysed by hexosaminidase: strH (SPN994039_01010), gcnA (SPN994039_18820).
- GM4 => Galactosylceramide. Galactosylceramide + N-Acetylneuraminate <=> GM4 + H2O (R04018, EC 3.2.1.18). Catalysed by sialidase-1: nanB (SPN994039_14700), nanA (SPN994039_14750).
- Globoside => alpha-D-Galactosyl-(1->4)-beta-D-galactosyl-(1->4)-beta-D-glucosyl-(1<->1)-ceramide. alpha-D-Galactosyl-(1->4)-beta-D-galactosyl-(1->4)-beta-D-glucosyl-(1<->1)-ceramide + N-Acetyl-D-galactosamine <=> Globoside + H2O (R04184, EC 3.2.1.52). Catalysed by hexosaminidase: strH, gcnA.
- alpha-D-Galactosyl-(1->4)-beta-D-galactosyl-(1->4)-beta-D-glucosyl-(1<->1)-ceramide => Lactosylceramide. alpha-D-Galactosyl-(1->4)-beta-D-galactosyl-(1->4)-beta-D-glucosyl-(1<->1)-ceramide + H2O <=> D-Galactose + Lactosylceramide (R03618, EC 3.2.1.22). Catalysed by alpha-galactosidase: aga, SPN994039_18990.
- N-Acetyl-D-galactosaminyl-(N-acetylneuraminyl)-D-galactosyl-D-glucosylceramide => GM3. N-Acetyl-D-galactosaminyl-(N-acetylneuraminyl)-D-galactosyl-D-glucosylceramide + H2O <=> GM3 + N-Acetyl-D-galactosamine (R04586, EC 3.2.1.52). Catalysed by hexosaminidase: strH, gcnA.
- GM3 => Lactosylceramide. Lactosylceramide + N-Acetylneuraminate <=> GM3 + H2O (R03491, EC 3.2.1.18). Catalysed by sialidase-1: nanB, nanA.
- GA2 => Lactosylceramide. GA2 + H2O <=> Lactosylceramide + N-Acetyl-D-galactosamine (R03492, EC 3.2.1.52). Catalysed by hexosaminidase: strH, gcnA.
